ML_bin_26_pep (JianfengLiu1/Biohydrogen_GEMs_iMeta): Mannan Metabolism
Organism: an organism or community that the file does not name
4 reactions and 2 genes.
The model file names no subsystems; reactions are grouped by the subsystem or pathway that their identifiers have in BiGG, VMH, KEGG or MetaCyc, so a group may be only a fragment of its pathway.

1. Hydrolysis of galactomannan (GALMAN4)
   Galactomannan(n=4 repeat units mannose, alpha-1,4 man) + 3 H2O -> D-Galactose + 3 D-Mannose  (cytosol)
   Genes: ML_bin_26_GM000219 and ML_bin_26_GM001918
   MetaNetX MNXR99988

2. Hydrolysis of galactomannan (GALMAN6)
   Galactomannan(n=6 repeat units mannose, alpha-1,4 man) + 5 H2O -> 2 D-Galactose + 4 D-Mannose  (cytosol)
   Genes: ML_bin_26_GM000219 and ML_bin_26_GM001918
   MetaNetX MNXR99990

3. Hydrolysis of glucomannan (GLCMAN4)
   Glucomannan (n=4 repeat units, glc beta-1,4 man) + 3 H2O -> D-Glucose + 3 D-Mannose  (cytosol)
   Genes: ML_bin_26_GM000219
   MetaNetX MNXR100181

4. Hydrolysis of glucomannan (GLCMAN6)
   Glucomannan (n=6 repeat units, glc beta-1,4 man) + 5 H2O -> 2 D-Glucose + 4 D-Mannose  (cytosol)
   Genes: ML_bin_26_GM000219
   MetaNetX MNXR100183

Genes: ML_bin_26_GM000219, ML_bin_26_GM001918